Nicotinate and nicotinamide metabolism in an organism or community that the file does not name
Subsystem of 1496.32061.PATRIC.KEGGprot.bhi (csbl/cdifficile_diet_interactions), a genome-scale metabolic model of an organism or community that the file does not name. It holds 15 reactions and 16 genes.
The model file names no subsystems; reactions are grouped by the subsystem or pathway that their identifiers have in BiGG, VMH, KEGG or MetaCyc, so a group may be only a fragment of its pathway.
The model names genes by KEGG entries, such as cdf:CD630_23710. These are probably homologs, not this organism's own genes.

- O2 + L-Aspartate -> H2O2 + Iminoaspartate in the cytosol. L-Aspartate Oxidase (EC 1.4.3.16), encoded by cdf:CD630_23710.
- Iminoaspartate + Glycerone-phosphate -> Quinolinate + 2 H2O + Phosphate + H+ in the cytosol. Quinolinate Synthase (EC 2.5.1.72), encoded by cdl:CDR20291_2259.
- ATP + NAD <-> NADP + ADP + H+ in the cytosol. Rxnbwi-19.X (EC 2.7.1.23), encoded by cdf:CD630_10490.
- Deamido-NAD + ATP + NH3 -> NAD + PPi + AMP + 2 H+ in the cytosol. Nad(+) Synthetase (EC 6.3.1.5, 6.3.5.1), encoded by cdc:CD196_0744.
- Nicotinamide ribonucleotide + H2O <-> Nicotinate ribonucleotide + NH3 in the cytosol. Nicotinamide-D-ribonucleotide amidohydrolase (EC 3.5.1.42), encoded by cdf:CD630_14090.
- PPi + Nicotinate ribonucleotide <-> Niacin + PRPP in the cytosol. Nicotinate Phosphoribosyltransferase (EC 2.4.2.11), encoded by aaxa:NCTC10138_01451 or cdf:CD630_35430.
- H2O + NADP + Niacin <-> 6-Hydroxynicotinate + NADPH + H+ in the cytosol. nicotinate:NADP+ 6-oxidoreductase (hydroxylating) (EC 1.17.1.5), encoded by dor:Desor_1381.
- H2O + Nicotinamide <-> NH3 + Niacin in the cytosol. Nicotinamidase (EC 3.5.1.19, 3.5.1.4), encoded by fia:NA23_04480.
- Nicotinate D-ribonucleoside + Phosphate <-> H+ + Niacin + Ribose 1-phosphate in the cytosol. Nicotinate D-ribonucleoside:orthophosphate ribosyltransferase (EC 2.4.2.1), encoded by cdc:CD196_1084 or ols:Olsu_1422.
- Phosphate + N-Ribosylnicotinamide <-> H+ + Nicotinamide + Ribose 1-phosphate in the cytosol. N-Ribosylnicotinamide:orthophosphate ribosyltransferase (EC 2.4.2.1), encoded by cdc:CD196_1084 or ols:Olsu_1422.
- H2O + Nicotinate ribonucleotide -> Nicotinate D-ribonucleoside + Phosphate in the cytosol. Nicotinate D-ribonucleotide phosphohydrolase (EC 3.1.3.5), encoded by cdc:CD196_2377 or tco:Theco_1499 or caqu:CAQU_08040.
- N-Ribosylnicotinamide + ATP <-> ADP + H+ + Nicotinamide ribonucleotide in the cytosol. ATP:N-ribosylnicotinamide 5'-phosphotransferase (EC 2.7.1.22), encoded by smf:Smon_0517.
- H2O + Nicotinamide ribonucleotide <-> Phosphate + N-Ribosylnicotinamide in the cytosol. Nicotinamide ribonucleotide phosphohydrolase (EC 3.1.3.5), encoded by cdc:CD196_2377 or tco:Theco_1499 or caqu:CAQU_08040.
- H2O + N-Ribosylnicotinamide -> Nicotinamide + beta-D-Ribofuranose + H+ in the cytosol. N-ribosylnicotinamide ribohydrolase (EC 3.2.2.-, 3.2.2.1), encoded by cdc:CD196_1605.
- ATP + Nicotinamide ribonucleotide <-> NAD + PPi in the cytosol. ATP:nicotinamide-nucleotide adenylyltransferase (EC 2.7.7.1, 2.7.7.18), no gene assigned.

Genes: cdf:CD630_14090, smf:Smon_0517, aaxa:NCTC10138_01451, cdf:CD630_35430, cdc:CD196_2377, tco:Theco_1499, caqu:CAQU_08040, cdl:CDR20291_2259, cdc:CD196_1605, dor:Desor_1381, cdf:CD630_23710, fia:NA23_04480, cdc:CD196_1084, ols:Olsu_1422, cdf:CD630_10490, cdc:CD196_0744